Organism: Saccharomyces cerevisiae
Category: Metabolic

Description
The biosynthesis of cardiolipin (CL) begins in the endoplasmic reticulum. Glycerone phosphate interacts with an NADPH resulting in the release of NADP and glycerol 3-phosphate. Glycerol 3-phosphate reacts with glycerol-3-phosphate O-acyltransferase resulting in the release of 1-acyl-sn-glycerol 3-phosphate (lysophosphatidic acid or LysoPA). The resulting compound reacts with an acyl-CoA via lysophosphatidate acyltransferase, resulting in the release of a phosphatidic acid (PA or 1,2-diacyl-sn-glycerol 3-phosphate). Phosphatidic acid is transported to the mitochondrial outer membrane. Once in, it gets transported into the mitochondrial inner membrane. The phosphatidic acid reacts with cytidine triphosphate through a phosphatidate cytidyltransferase resulting in the release of a CDP-diacylglycerol (CDP-DG). The resulting compound reacts with a glycerol 3-phosphate through a CDP-diacylglycerol-glycerol-3-phosphate 3-phosphatidyltransferase resulting in the release of cytidine monophosphate and phosphatidylglycerophosphate (PGP). PGP reacts with phosphatidylglycerophosphatase GEP4 resulting in the release of phosphatidylglycerol (PG). PG reacts with a CDP-DG through a cardiolipin synthase resulting in the release of CL and cytidine monophosphate. Cardiolipin remodelling begins with the removal of an acyl chain to form 1-monolysocardiolipin (1-MLCL) via the lipase Cld1p. This is followed by the enzyme Taz1p transferring an acyl chain from a phospholipid (e.g. phosphatidylcholine) to reform cardiolipin.

Reactions and transport
1. Hydrogen Ion + Glycerone phosphate + NADPH => NADP + Glycerol 3-phosphate
2. (2E)-Hexadecenoyl-CoA + Glycerol 3-phosphate => Coenzyme A + 1-palmitoylglycerol 3-phosphate; catalyst: Glycerol-3-phosphate O-acyltransferase (GPT2, SCT1)
3. Palmityl-CoA + 1-palmitoylglycerol 3-phosphate => Coenzyme A + PA(12:0/14:1(11Z)); catalyst: oleoyl-CoA: lysophosphatidate acyltransferase (LOA1, ALE1, TGL4, SLC1, TGL5)
4. Transport: PA(12:0/14:1(11Z)) [Endoplasmic Reticulum] => PA(12:0/14:1(11Z)) [Mitochondrial Outer Membrane]; transporter: ERMES COMPLEX (MMM1, MDM12, MDM10, MDM34)
5. Transport: PA(12:0/14:1(11Z)) [Mitochondrial Outer Membrane] => PA(12:0/14:1(11Z)) [Inner Membrane]; transporter: Ups1/Mdm35p heterodimer (UPS1, MDM35)
6. PA(12:0/14:1(11Z)) + Cytidine triphosphate + Hydrogen Ion => CDP-DG(12:0/14:1(11Z)) + Pyrophosphate; catalyst: Phosphatidate cytidylyltransferase (CDS1, TAM41); EC 2.7.7.41
7. CDP-DG(12:0/14:1(11Z)) + Glycerol 3-phosphate => Cytidine monophosphate + PGP(16:0/16:0) + Hydrogen Ion; catalyst: CDP-diacylglycerol--glycerol-3-phosphate 3-phosphatidyltransferase (PGS1); EC 2.7.8.5
8. Water + PGP(16:0/16:0) => PG(16:0/16:0) + Phosphate; catalyst: Phosphatidylglycerophosphatase GEP4, mitochondrial (GEP4); EC 3.1.3.27
9. PG(16:0/16:0) + CDP-DG(18:1(11Z)/26:1(11Z)) => Cytidine monophosphate + Hydrogen Ion + CL(12:0/14:1(11Z)/18:1(11Z)/26:1(11Z)); catalyst: Cardiolipin synthase (CMP-forming) (CRD1); EC 2.7.8.41
10. CL(12:0/14:1(11Z)/18:1(11Z)/26:1(11Z)) => CL(12:0/14:1(11Z)/18:1(11Z)/26:1(11Z)) (the change is not specified)
11. CL(12:0/14:1(11Z)/18:1(11Z)/26:1(11Z)) => 1-MLCL(0:0/16:0/16:0/16:0); catalyst: lipase Cldp1 (CENPK1137D_3078)
12. 1-MLCL(0:0/16:0/16:0/16:0) => 2-MLCL(16:0/16:0/16:0/0:0)
13. 2-MLCL(16:0/16:0/16:0/0:0) => 2-MLCL(16:0/16:0/16:0/0:0) (the change is not specified)
14. 2-MLCL(16:0/16:0/16:0/0:0) => CL(12:0/14:1(11Z)/18:1(11Z)/26:1(11Z)); catalyst: transacylase Taz1p (CENPK1137D_1833)

Proteins
Glycerol-3-phosphate O-acyltransferase 2 (GPT2, P36148); Glycerol-3-phosphate O-acyltransferase 1 (SCT1, P32784); acyl-CoA:lyso-phospholipid acyltransferase (ALE1, Q08548); Probable 1-acyl-sn-glycerol-3-phosphate acyltransferase (SLC1, P33333); Lipase 4 (TGL4, P36165); Lysophosphatidic acid:oleoyl-CoA acyltransferase 1 (LOA1, Q06508); Lipase 5 (TGL5, Q12043); CDP-diacylglycerol--glycerol-3-phosphate 3-phosphatidyltransferase (PGS1, P25578); Phosphatidate cytidylyltransferase, mitochondrial (TAM41, P53230); Phosphatidylglycerophosphatase GEP4, mitochondrial (GEP4, P38812); Protein UPS1, mitochondrial (UPS1, Q05776); Mitochondrial distribution and morphology protein 34 (MDM34, P53083); Phosphatidate cytidylyltransferase (CDS1, P38221); Mitochondrial distribution and morphology protein 35 (MDM35, O60200); Maintenance of mitochondrial morphology protein 1 (MMM1, P41800); Mitochondrial distribution and morphology protein 10 (MDM10, P18409); Mitochondrial distribution and morphology protein 12 (MDM12, Q92328); Cardiolipin synthase (CMP-forming) (CRD1, Q07560); lipase Cldp1 (CENPK1137D_3078, N1P9W4); transacylase Taz1p (CENPK1137D_1833, N1NWI7)

Metabolites
(2E)-Hexadecenoyl-CoA; 1-MLCL(0:0/16:0/16:0/16:0); 1-palmitoylglycerol 3-phosphate; 2-MLCL(16:0/16:0/16:0/0:0); CDP-DG(12:0/14:1(11Z)); CDP-DG(18:1(11Z)/26:1(11Z)); CL(12:0/14:1(11Z)/18:1(11Z)/26:1(11Z)); Coenzyme A; Cytidine monophosphate; Cytidine triphosphate; Glycerol 3-phosphate; Glycerone phosphate; Hydrogen Ion; NADP; NADPH; PA(12:0/14:1(11Z)); PG(16:0/16:0); PGP(16:0/16:0); Palmityl-CoA; Phosphate; Pyrophosphate; Water

Pathway: Cardiolipin Biosynthesis CL(12:0/14:1(11Z)/18:1(11Z)/26:1(11Z)) (SMP0005706, PW006504)